1529.18 (emmamglass/ProbioticsAndWomensHealth): Purine metabolism
Organism: Clostridium cadaveris
79 reactions and 106 genes.
The model file names no subsystems; reactions are grouped by the subsystem or pathway that their identifiers have in BiGG, VMH, KEGG or MetaCyc, so a group may be only a fragment of its pathway.
Identifiers like oat:OAN307_c37770 are KEGG genes, often of other species, which seem to stand in for this genome's matching genes.

- GDP + trdrd <=> dGDP + H2O + trdox in the cytosol. 2'-Deoxyguanosine 5'-diphosphate:oxidized-thioredoxin (EC 1.17.4.1), encoded by oat:OAN307_c37770 or abi:Aboo_1160 or clo:HMPREF0868_0098 or hhw:NCTC503_02107 or sox:TM7x_00225.
- ATP + H+ + dGMP <=> ADP + dGDP in the cytosol. Dgmp Phosphotransferase (EC 2.7.4.12, 2.7.4.8), encoded by ccoh:SAMEA4530647_1028.
- Phosphoenolpyruvate + H+ + dGDP <=> Pyruvate + dGTP in the cytosol. dATP:pyruvate O2-phosphotransferase (EC 2.7.1.40), encoded by csb:CLSA_c30600 or clj:CLJU_c03260.
- GDP + Phosphoenolpyruvate + H+ <=> Pyruvate + GTP in the cytosol. GTP:pyruvate 2-O-phosphotransferase (EC 2.7.1.40), encoded by csb:CLSA_c30600 or clj:CLJU_c03260.
- Phosphoenolpyruvate + H+ + dADP <=> Pyruvate + dATP in the cytosol. dATP:pyruvate 2-O-phosphotransferase (EC 2.7.1.40), encoded by csb:CLSA_c30600 or clj:CLJU_c03260.
- dGTP + H2O => PPi + 2 H+ + dGMP in the cytosol. 2'-Deoxyguanosine 5'-triphosphate diphosphohydrolase (EC 3.6.1.-, 3.6.1.19), encoded by capn:CBG49_13380 or ntr:B0W44_04475 or cia:BEN51_11815.
- dGMP + H2O => Deoxyguanosine + Phosphate in the cytosol. 2'-Deoxyguanosine 5'-monophosphate phosphohydrolase (EC 3.1.3.5), encoded by mwo:MWSIV6_0031 or bpro:PMF13cell1_04066 or pswu:SY83_03090 or cbk:CLL_A2994 or cale:FDN13_04445 or pof:GS400_05415.
- H2O + dGTP <=> Triphosphate + Deoxyguanosine + H+ in the cytosol. dGTP triphosphohydrolase (EC 3.1.5.1), encoded by awo:Awo_c08830 or rgn:RGna_12650 or cbb:CLD_1606.
- ADP + trdrd <=> dADP + H2O + trdox in the cytosol. 2'-Deoxyadenosine 5'-diphosphate:oxidized-thioredoxin (EC 1.17.4.1), encoded by oat:OAN307_c37770 or abi:Aboo_1160 or clo:HMPREF0868_0098 or hhw:NCTC503_02107 or sox:TM7x_00225.
- ATP + H+ + dAMP <=> ADP + dADP in the cytosol. Atp:Damp Phosphotransferase (EC 2.7.4.11, 2.7.4.3), encoded by cbv:U729_1367.
- 5-Amino-4-imidazolecarboxyamide + PRPP => AICAR + PPi + H+ in the cytosol. 1-(5'-Phosphoribosyl)-5-Amino-4-Imidazolecarboxamide:Pyrophosphate Phosphoribosyltransferase (EC 2.4.2.7), encoded by cbv:U729_3018 or syf:Synpcc7942_2454 or carg:RSJ17_19175.
- SAICAR <=> Fumarate + AICAR in the cytosol. 6-N-(1,2-Dicarboxyethyl)Amp Amp-Lyase (EC 4.3.2.2), encoded by cchv:BTM20_06960.
- Adenylosuccinate <=> AMP + Fumarate in the cytosol. 6-N-(1,2-dicarboxyethyl)AMP AMP-lyase (EC 4.3.2.2), encoded by cchv:BTM20_06960.
- 10-Formyltetrahydrofolate + AICAR <=> FAICAR + Tetrahydrofolate in the cytosol. 10-Formyltetrahydrofolate:5'-phosphoribosyl-5-amino-4- (EC 2.1.2.3), encoded by csb:CLSA_c13020.
- 10-Formyltetrahydrofolate + GAR <=> H+ + Tetrahydrofolate + N-Formyl-GAR in the cytosol. Phosphoribosylglycinamide Formyltransferase (EC 2.1.2.2), encoded by csb:CLSA_c13010.
- N-Formyl-GAR + H2O + ATP + L-Glutamine => ADP + Phosphate + L-Glutamate + H+ + 5'-Phosphoribosylformylglycinamidine in the cytosol. Phosphoribosylformylglycinamidine Synthase (EC 6.3.5.3), encoded by hco:LOKO_01542 or cbt:CLH_1037.
- 5'-Phosphoribosylformylglycinamidine + ATP <=> AIR + ADP + Phosphate + H+ in the cytosol. Phosphoribosylformylglycinamidine Cyclo-Ligase (EC 6.3.3.1), encoded by clt:CM240_2724 or bpro:PMF13cell1_05378 or ctae:BGI42_05115.
- FAICAR => H2O + IMP in the cytosol. IMP 1,2-hydrolase (decyclizing) (EC 2.1.2.3, 3.5.4.10), encoded by csb:CLSA_c13020.
- IMP + H2O <=> Phosphate + Inosine in the cytosol. 5'-AMP nucleotidase (EC 3.1.3.5, 3.1.3.99), encoded by mwo:MWSIV6_0031 or bpro:PMF13cell1_04066 or pswu:SY83_03090 or cbk:CLL_A2994 or cale:FDN13_04445 or pof:GS400_05415.
- Inosine + H2O <=> HYXN + beta-D-Ribofuranose in the cytosol. Inosinase (EC 3.2.2.1, 3.2.2.2), encoded by ppe:PEPE_0161 or cbt:CLH_2769.
- PRPP + HYXN => PPi + H+ + IMP in the cytosol. Hypoxanthine Phosphoribosyltransferase (EC 2.4.2.8), encoded by cbut:ATN24_06225 or cck:Ccar_20080.
- GTP + L-Aspartate + IMP => Phosphate + GDP + 2 H+ + Adenylosuccinate in the cytosol. ADENYLOSUCCINATE-SYNTHASE-RXN (EC 6.3.4.4), encoded by ctae:BGI42_14485.
- H2O + NAD + IMP <=> NADH + H+ + XMP in the cytosol. IMP dehydrogenase (EC 1.1.1.205), encoded by cbl:CLK_2712 or nir:NSED_00660.
- XMP + H2O => Phosphate + Xanthosine in the cytosol. Xanthosine 5'-Phosphate Phosphohydrolase (EC 3.1.3.5), encoded by mwo:MWSIV6_0031 or bpro:PMF13cell1_04066 or pswu:SY83_03090 or cbk:CLL_A2994 or cale:FDN13_04445 or pof:GS400_05415.
- Xanthosine + H2O <=> D-Ribose + XAN in the cytosol. RXN0-363 (EC 3.2.2.1, 3.2.2.8), encoded by ppe:PEPE_0161 or cbt:CLH_2769.
- PRPP + XAN => PPi + H+ + XMP in the cytosol. Xmp:Pyrophosphate Phosphoribosyltransferase (EC 2.4.2.22, 2.4.2.8), encoded by cbut:ATN24_06225 or cck:Ccar_20080 or pow:IJ21_31170 or cpe:CPE0335.
- ATP + NH3 + XMP => PPi + AMP + 3 H+ + GMP in the cytosol. Gmp Synthetase (EC 6.3.4.1, 6.3.5.2), encoded by lsz:JCM16776_0247 or cbv:U729_1490.
- H2O + GMP <=> Phosphate + Guanosine in the cytosol. 5'-AMP nucleotidase (EC 3.1.3.5), encoded by mwo:MWSIV6_0031 or bpro:PMF13cell1_04066 or pswu:SY83_03090 or cbk:CLL_A2994 or cale:FDN13_04445 or pof:GS400_05415.
- Guanosine + H2O <=> Guanine + beta-D-Ribofuranose in the cytosol. Guanosine ribohydrolase (EC 3.2.2.1), encoded by ppe:PEPE_0161 or cbt:CLH_2769.
- Guanine + PRPP => GMP + PPi + H+ in the cytosol. Diphosphate 5-Phospho-Alpha-D-Ribosyltransferase (EC 2.4.2.22, 2.4.2.7, 2.4.2.8), encoded by cbv:U729_3018 or cbut:ATN24_06225 or syf:Synpcc7942_2454 or cck:Ccar_20080 or pow:IJ21_31170 or carg:RSJ17_19175 or cpe:CPE0335.
- ATP + H+ + GMP <=> ADP + GDP in the cytosol. Guanylate Kinase (EC 2.7.4.8), encoded by ccoh:SAMEA4530647_1028.
- Guanine + deoxyribose-1-phosphate => Phosphate + Deoxyguanosine in the cytosol. Deoxyguanosine:orthophosphate ribosyltransferase (EC 2.4.2.1, 2.4.2.4), encoded by aarg:Aargi30884_26290.
- Guanine + Ribose 1-phosphate => Phosphate + Guanosine in the cytosol. Purine Nucleoside Phosphorylase (EC 2.4.2.1, 2.4.2.15), encoded by aarg:Aargi30884_26290.
- Adenosine + H2O <=> Adenine + beta-D-Ribofuranose in the cytosol. N-Ribosyladenine Ribohydrolase (EC 3.2.2.1, 3.2.2.7), encoded by ppe:PEPE_0161 or cbt:CLH_2769.
- PRPP + Adenine => PPi + AMP + H+ in the cytosol. ADENPRIBOSYLTRAN-RXN (EC 2.4.2.7, 2.4.2.8), encoded by cbv:U729_3018 or cbut:ATN24_06225 or syf:Synpcc7942_2454 or cck:Ccar_20080 or carg:RSJ17_19175.
- Phosphate + Adenosine <=> Adenine + Ribose 1-phosphate in the cytosol. Purine Nucleoside Phosphorylase (EC 2.4.2.1), encoded by aarg:Aargi30884_26290.
- Adenine + deoxyribose-1-phosphate => Phosphate + Deoxyadenosine in the cytosol. Deoxyadenosine:orthophosphate ribosyltransferase (EC 2.4.2.1), encoded by aarg:Aargi30884_26290.
- ATP + Deoxyadenosine <=> ADP + H+ + dAMP in the cytosol. ATP:deoxyadenosine 5'-phosphotransferase (EC 2.7.1.76), encoded by ldb:Ldb2196.
- dAMP + H2O => Deoxyadenosine + Phosphate in the cytosol. 2'-Deoxyadenosine 5'-monophosphate phosphohydrolase (EC 3.1.3.5), encoded by mwo:MWSIV6_0031 or bpro:PMF13cell1_04066 or pswu:SY83_03090 or cbk:CLL_A2994 or cale:FDN13_04445 or pof:GS400_05415.
- H2O + H+ + Adenine <=> NH3 + HYXN in the cytosol. Adenine aminohydrolase (EC 3.5.4.2), encoded by dfg:B0537_12300.
- HYXN + Ribose 1-phosphate => Phosphate + Inosine in the cytosol. Inosine:Phosphate Alpha-D-Ribosyltransferase (EC 2.4.2.1, 2.4.2.15), encoded by aarg:Aargi30884_26290.
- HYXN + deoxyribose-1-phosphate => Deoxyinosine + Phosphate in the cytosol. Deoxyinosine:orthophosphate ribosyltransferase (EC 2.4.2.1, 2.4.2.4), encoded by aarg:Aargi30884_26290.
- XAN + Ribose 1-phosphate => Phosphate + Xanthosine in the cytosol. Xanthosine:Orthophosphate Ribosyltransferase (EC 2.4.2.-, 2.4.2.1), encoded by aarg:Aargi30884_26290.
- H2O + ATP + L-Glutamine + XMP => PPi + AMP + L-Glutamate + 3 H+ + GMP in the cytosol. GMP synthase (EC 6.3.5.2), encoded by lsz:JCM16776_0247 or cbv:U729_1490.
- H2O + L-Glutamine + PRPP => 5-Phosphoribosylamine + PPi + L-Glutamate + H+ in the cytosol. Glutamine Ribosylpyrophosphate 5-Phosphate Amidotransferase (EC 2.4.2.14), encoded by cac:CA_C1392.
- ATP + Glycine + 5-Phosphoribosylamine => GAR + ADP + Phosphate + H+ in the cytosol. Phosphoribosylglycinamide Synthetase (EC 6.3.4.13), encoded by csep:CP523_01760.
- H2O + AMP => Phosphate + Adenosine in the cytosol. 5'-Nucleotidase (EC 3.1.3.5), encoded by mwo:MWSIV6_0031 or bpro:PMF13cell1_04066 or pswu:SY83_03090 or cbk:CLL_A2994 or cale:FDN13_04445 or pof:GS400_05415.
- ATP => cAMP + PPi + H+ in the cytosol. Adenylate Cyclase, Nucleus (EC 4.6.1.1), encoded by rhl:LPU83_pLPU83d0820 or bof:FQV39_14950 or arp:NIES39_E02730 or len:LEP3755_10520 or ter:Tery_3412 or rrs:RoseRS_2694 or ccro:CMC5_009340 or lep:Lepto7376_1083 or pser:ABRG53_0221 or lil:LA_4008 or sulr:B649_05835 or aba:Acid345_2395 or mic:Mic7113_3895 or cpr:CPR_1352 or emx:FKV68_21460 or lfs:HFV01_24045.
- H2O + cAMP => AMP + H+ in the cytosol. Adenosine 3',5'-Phosphate 5'-Nucleotidohydrolase, Nucleus (EC 3.1.4.17, 3.1.4.53), encoded by nvn:NVIE_028520 or pchi:PC41400_04545 or ccoh:SAMEA4530647_0482 or metb:AW729_01355.
- GTP => cGMP + PPi + H+ in the cytosol. Guanylate Cyclase, Nucleus (EC 4.6.1.1, 4.6.1.2), encoded by rhl:LPU83_pLPU83d0820 or bof:FQV39_14950 or arp:NIES39_E02730 or len:LEP3755_10520 or ter:Tery_3412 or rrs:RoseRS_2694 or ccro:CMC5_009340 or lep:Lepto7376_1083 or pser:ABRG53_0221 or lil:LA_4008 or sulr:B649_05835 or aba:Acid345_2395 or mic:Mic7113_3895 or cpr:CPR_1352 or emx:FKV68_21460 or lfs:HFV01_24045.
- 2',3'-Cyclic GMP + H2O <=> Gp + H+ in the cytosol. 2',3'-Cyclic GMP 3'-nucleotidohydrolase (EC 3.1.4.16), encoded by ctet:BN906_02185 or cbv:U729_2172 or pswu:SY83_03090 or cale:FDN13_04445.
- H2O + Gp => Phosphate + Guanosine in the cytosol. 3'-nucleotidase (GMP) (EC 3.1.3.6), encoded by ctet:BN906_02185 or cbv:U729_2172 or pswu:SY83_03090 or cale:FDN13_04445.
- 2',3'-Cyclic AMP + H2O <=> 3'-AMP + H+ in the cytosol. 2',3'-Cyclic AMP 3'-nucleotidohydrolase (EC 3.1.4.16), encoded by ctet:BN906_02185 or cbv:U729_2172 or pswu:SY83_03090 or cale:FDN13_04445.
- H2O + 3'-AMP => Phosphate + Adenosine in the cytosol. 3'-Adenosine monophosphate phosphohydrolase (EC 3.1.3.6), encoded by ctet:BN906_02185 or cbv:U729_2172 or pswu:SY83_03090 or cale:FDN13_04445.
- O2 + Urate + NADH + H+ => 5-Hydroxyisourate + H2O + NAD in the cytosol. Urate,Nadh:Oxygen Oxidoreductase (5-Hydroxyisourate Forming) (EC 1.14.13.113), encoded by kgy:EHF36_08190.
- H2O + ATP => ADP + Phosphate + H+ in the cytosol. 3.6.4.9-RXN (EC 3.6.1.15, 3.6.1.3, 3.6.1.5), encoded by ssab:SSABA_v1c05460 or arf:AR1Y2_1817 or cbi:CLJ_B1351 or saf:SULAZ_1426 or aaxa:NCTC10138_00241 or hsd:SD1D_2346 or mvn:Mevan_0485.
- dITP + H2O => dIMP + PPi + 2 H+ in the cytosol. 2'-Deoxyinosine-5'-triphosphate pyrophosphohydrolase (EC 3.6.1.-, 3.6.1.19), encoded by capn:CBG49_13380 or ntr:B0W44_04475 or cia:BEN51_11815.
- H2O + GTP => PPi + 2 H+ + GMP in the cytosol. GTP diphosphohydrolase (diphosphate-forming) (EC 3.6.1.19, 3.6.1.8), encoded by capn:CBG49_13380 or ntr:B0W44_04475 or cia:BEN51_11815.
- H2O + ITP => PPi + 2 H+ + IMP in the cytosol. Inosine 5'-triphosphate pyrophosphohydrolase (EC 3.6.1.-, 3.6.1.19, 3.6.1.8), encoded by capn:CBG49_13380 or ntr:B0W44_04475 or cia:BEN51_11815.
- 5'-Phosphoribosyl-4-carboxy-5-aminoimidazole => 5-phosphoribosyl-5-carboxyaminoimidazole + H+ in the cytosol. 5-carboxyamino-1-(5-phospho-D-ribosyl)imidazole carboxymutase (EC 5.4.99.18), encoded by ccb:Clocel_1611.
- PPi + APS => ATP + Sulfate in the cytosol. Sulfate Adenylyltransferase (EC 2.7.7.4), encoded by pjd:Pjdr2_4239 or cck:Ccar_10415 or ipo:Ilyop_2848 or tmo:TMO_0687 or rpe:RPE_1761 or cad:Curi_c25190 or abac:LuPra_02145 or bomb:GT348_07960.
- ATP + APS <=> ADP + 3-phosphoadenylylsulfate + H+ in the cytosol. Adenylylsulfate Kinase (EC 2.7.1.25), encoded by pjd:Pjdr2_4239 or cck:Ccar_10415 or ipo:Ilyop_2848 or tmo:TMO_0687 or rpe:RPE_1761 or cad:Curi_c25190 or bomb:GT348_07960.
- ADPribose + H2O => AMP + 2 H+ + ribose-5-phosphate in the cytosol. Adp-Ribose Pyrophosphatase (EC 3.6.1.-, 3.6.1.13, 3.6.1.21), encoded by psor:RSJ16_07915 or csq:CSCA_2983 or cbv:U729_1844.
- ATP + GTP <=> AMP + 2 H+ + Guanosine 5'-triphosphate,3'-diphosphate in the cytosol. Gtp Diphosphokinase (EC 2.7.6.5), encoded by csq:CSCA_4867 or caby:Cabys_3772 or csep:CP523_11185.
- Guanosine 5'-triphosphate,3'-diphosphate + H2O => Phosphate + H+ + Guanosine 3',5'-bis(diphosphate) in the cytosol. Guanosine-5'-Triphosphate,3'-Diphosphate Pyrophosphatase (EC 3.6.1.11, 3.6.1.40), encoded by csep:CP523_01995 or tid:Thein_0147.
- H2O + Guanosine 3',5'-bis(diphosphate) => PPi + GDP in the cytosol. Guanosine-3',5'-bis(diphosphate) 3'-pyrophosphohydrolase (EC 3.1.7.2), encoded by csq:CSCA_4867.
- ApppA + H2O => ADP + AMP + H+ in the cytosol. Bis(5'-Adenosyl)-Triphosphatase (EC 3.6.1.29), encoded by kdi:Krodi_0287.
- ATP + AMP + H+ <=> 2 ADP in the cytosol. Adenylokinase (EC 2.7.4.3), encoded by cbv:U729_1367.
- (S)-(+)-allantoin + H2O => Allantoate + H+ in the cytosol. Allantoinase (EC 3.5.2.5), encoded by ddl:Desdi_0941 or psyo:PB01_10345.
- H2O + 2 H+ + Allantoate <=> Ureidoglycine + CO2 + NH3 in the cytosol. Allantoate deiminase (EC 3.5.3.9), encoded by pta:HPL003_13005.
- H2O + Ureidoglycine => Ureidoglycolate + NH3 in the cytosol. Ureidoglycine Aminohydrolase (EC 3.5.3.-, 3.5.3.26), encoded by pta:HPL003_13015.
- ATP + L-Aspartate + 5'-Phosphoribosyl-4-carboxy-5-aminoimidazole => ADP + Phosphate + 2 H+ + SAICAR in the cytosol. Phosphoribosylaminoimidazole-Succinocarboxamide Synthetase (EC 6.3.2.6), encoded by cbi:CLJ_B3132.
- ATP + APS => AppppA + Sulfate + H+ in the cytosol. APS:ATP adenylyltransferase (EC 2.7.7.53), encoded by cbei:LF65_04590 or atm:ANT_07310 or pfi:PFC_04760.
- H2O + AppppA <=> ATP + AMP + H+ in the cytosol. P1,P4-Bis(5'-Adenosyl)-Tetraphosphate Adenylohydrolase (EC 3.6.1.17, 3.6.1.61), encoded by lhd:HUO_09620.
- ATP + ADP => Phosphate + H+ + AppppA in the cytosol. ADP:ATP adenylyltransferase (EC 2.7.7.53), encoded by cbei:LF65_04590 or atm:ANT_07310 or pfi:PFC_04760.
- ADP + 2 H+ + Carbamoylphosphate => ATP + CO2 + NH3 in the cytosol. ATP:carbamate phosphotransferase (EC 2.7.2.2), encoded by hhw:NCTC503_00225.
- XppppX + H2O => H+ + XMP + XTP in the cytosol. P1,P4-Bis(5'-nucleosyl)-tetraphosphate nucleotidohydrolase (EC 3.6.1.17), encoded by lhd:HUO_09620.
- XTP + H2O => PPi + 2 H+ + XMP in the cytosol. XTP pyrophosphohydrolase (EC 3.6.1.-, 3.6.1.19, 3.6.1.66), encoded by capn:CBG49_13380 or ntr:B0W44_04475 or cia:BEN51_11815.
- GppppG + H2O => GTP + H+ + GMP in the cytosol. Bis(5'-Nucleosyl)-Tetraphosphatase (Asymmetrical) (EC 3.6.1.17), encoded by lhd:HUO_09620.